Aminoacyl-tRNA biosynthesis - Streptomyces sp. JH002
KEGG pathway strj00970
Organism: Streptomyces sp. JH002 (Prokaryotes > Bacteria > Actinomycetota > Streptomyces)
Derived from the reference map by orthology, which does not show that the pathway is active here.
Class: Genetic Information Processing > Translation

## Reactions
  L-Asparaginyl-tRNA(Asn) => L-Aspartyl-tRNA(Asn). L-Asparaginyl-tRNA(Asn) + L-Glutamate + Orthophosphate + ADP <=> L-Aspartyl-tRNA(Asn) + L-Glutamine + ATP + H2O (R04212, EC 6.3.5.6). Catalysed by aspartyl-tRNA(Asn)/glutamyl-tRNA(Gln) amidotransferase subunit A: gatA (H7827_06400), H7827_08245, H7827_09880; aspartyl-tRNA(Asn)/glutamyl-tRNA(Gln) amidotransferase subunit B: gatB (H7827_06390); aspartyl-tRNA(Asn)/glutamyl-tRNA(Gln) amidotransferase subunit C: gatC (H7827_06405).
  Glutaminyl-tRNA => L-Glutamyl-tRNA(Gln). Glutaminyl-tRNA + L-Glutamate + Orthophosphate + ADP <=> L-Glutamyl-tRNA(Gln) + L-Glutamine + ATP + H2O (R03905, EC 6.3.5.7). Catalysed by aspartyl-tRNA(Asn)/glutamyl-tRNA(Gln) amidotransferase subunit A: gatA, H7827_08245, H7827_09880; aspartyl-tRNA(Asn)/glutamyl-tRNA(Gln) amidotransferase subunit B: gatB; aspartyl-tRNA(Asn)/glutamyl-tRNA(Gln) amidotransferase subunit C: gatC.
  L-Glutamate => L-Glutamyl-tRNA(Glu). tRNA(Glu) + L-Glutamate + ATP <=> L-Glutamyl-tRNA(Glu) + Diphosphate + AMP (R05578, EC 6.1.1.17). Catalysed by glutamyl-tRNA synthetase: gltX (H7827_06210).

## Other genes on the map
  H7827_14700: tRNA-Ala [K14218]
  H7827_18410: tRNA-Ala [K14218]
  H7827_20970: tRNA-Ala [K14218]
  H7827_07385: tRNA-Arg [K14219]
  H7827_15300: tRNA-Arg [K14219]
  H7827_18240: tRNA-Arg [K14219]
  H7827_20375: tRNA-Arg [K14219]
  H7827_21730: tRNA-Asn [K14220]
  H7827_13240: tRNA-Asp [K14221]
  H7827_13285: tRNA-Asp [K14221]
  H7827_26785: tRNA-Cys [K14222]
  H7827_19020: tRNA-Gln [K14223]
  H7827_06175: tRNA-Glu [K14224]
  H7827_06180: tRNA-Glu [K14224]
  H7827_13230: tRNA-Glu [K14224]
  H7827_13460: tRNA-Gly [K14225]
  H7827_13465: tRNA-Gly [K14225]
  H7827_13470: tRNA-Gly [K14225]
  H7827_13805: tRNA-Gly [K14225]
  H7827_20710: tRNA-Gly [K14225]
  H7827_26790: tRNA-Gly [K14225]
  H7827_08865: tRNA-His [K14226]
  H7827_14730: tRNA-Ile [K14227]
  H7827_03035: tRNA-Leu [K14228]
  H7827_08305: tRNA-Leu [K14228]
  H7827_14565: tRNA-Leu [K14228]
  H7827_19125: tRNA-Leu [K14228]
  H7827_23985: tRNA-Leu [K14228]
  H7827_26185: tRNA-Phe [K14228]
  H7827_26205: tRNA-Leu [K14228]
  H7827_08210: tRNA-Lys [K14229]
  H7827_08215: tRNA-Lys [K14229]
  H7827_13210: tRNA-Lys [K14229]
  H7827_08780: tRNA-Met [K14230]
  H7827_08990: tRNA-Met [K14230]
  H7827_17755: tRNA-Met [K14230]
  H7827_21725: tRNA-Ile [K14230]
  H7827_13245: tRNA-Phe [K14231]
  H7827_15810: tRNA-Pro [K14232]
  H7827_20715: tRNA-Pro [K14232]
  H7827_27915: tRNA-Pro [K14232]
  H7827_15255: tRNA-Ser [K14233]
  H7827_15295: tRNA-Ser [K14233]
  H7827_15365: tRNA-Ser [K14233]
  H7827_15700: tRNA-Ser [K14233]
  H7827_05455: tRNA-Thr [K14234]
  H7827_12260: tRNA-Thr [K14234]
  H7827_16150: tRNA-Thr [K14234]
  H7827_17750: tRNA-Thr [K14234]
  H7827_17805: tRNA-Trp [K14235]
  H7827_17560: tRNA-Tyr [K14236]
  H7827_22215: tRNA-Val [K14237]
  H7827_26770: tRNA-Val [K14237]
  H7827_26775: tRNA-Val [K14237]
  H7827_26780: tRNA-Val [K14237]
  H7827_26835: tRNA-Val [K14237]
